# Cardiolipin Biosynthesis CL(14:0/14:1(11Z)/15:1(11Z)/23:1(9Z)) (SMP0007460, PW008318)

Organism: Saccharomyces cerevisiae
Category: Metabolic

## Summary
The biosynthesis of cardiolipin (CL) begins in the endoplasmic reticulum. Glycerone phosphate interacts with an NADPH resulting in the release of NADP and glycerol 3-phosphate. Glycerol 3-phosphate reacts with glycerol-3-phosphate O-acyltransferase resulting in the release of 1-acyl-sn-glycerol 3-phosphate (lysophosphatidic acid or LysoPA). The resulting compound reacts with an acyl-CoA via lysophosphatidate acyltransferase, resulting in the release of a phosphatidic acid (PA or 1,2-diacyl-sn-glycerol 3-phosphate). Phosphatidic acid is transported to the mitochondrial outer membrane. Once in, it gets transported into the mitochondrial inner membrane. The phosphatidic acid reacts with cytidine triphosphate through a phosphatidate cytidyltransferase resulting in the release of a CDP-diacylglycerol (CDP-DG). The resulting compound reacts with a glycerol 3-phosphate through a CDP-diacylglycerol-glycerol-3-phosphate 3-phosphatidyltransferase resulting in the release of cytidine monophosphate and phosphatidylglycerophosphate (PGP). PGP reacts with phosphatidylglycerophosphatase GEP4 resulting in the release of phosphatidylglycerol (PG). PG reacts with a CDP-DG through a cardiolipin synthase resulting in the release of CL and cytidine monophosphate. Cardiolipin remodelling begins with the removal of an acyl chain to form 1-monolysocardiolipin (1-MLCL) via the lipase Cld1p. This is followed by the enzyme Taz1p transferring an acyl chain from a phospholipid (e.g. phosphatidylcholine) to reform cardiolipin.

## Reactions
1. Hydrogen Ion + Glycerone phosphate + NADPH => NADP + Glycerol 3-phosphate
2. (2E)-Hexadecenoyl-CoA + Glycerol 3-phosphate => Coenzyme A + 1-palmitoylglycerol 3-phosphate; catalysed by Glycerol-3-phosphate O-acyltransferase (GPT2, SCT1)
3. Palmityl-CoA + 1-palmitoylglycerol 3-phosphate => Coenzyme A + PA(14:0/14:1(11Z)); catalysed by oleoyl-CoA: lysophosphatidate acyltransferase (LOA1, ALE1, TGL4, SLC1, TGL5)
4. Transport: PA(14:0/14:1(11Z)) [Mitochondrial Outer Membrane] => PA(14:0/14:1(11Z)) [Inner Membrane]; transporter: Ups1/Mdm35p heterodimer (UPS1, MDM35)
5. Transport: PA(14:0/14:1(11Z)) [Endoplasmic Reticulum] => PA(14:0/14:1(11Z)) [Mitochondrial Outer Membrane]; transporter: ERMES COMPLEX (MMM1, MDM12, MDM10, MDM34)
6. PA(14:0/14:1(11Z)) + Cytidine triphosphate + Hydrogen Ion => CDP-DG(14:0/14:1(11Z)) + Pyrophosphate; catalysed by Phosphatidate cytidylyltransferase (CDS1, TAM41); EC 2.7.7.41
7. CDP-DG(14:0/14:1(11Z)) + Glycerol 3-phosphate => Cytidine monophosphate + PGP(16:0/16:0) + Hydrogen Ion; catalysed by CDP-diacylglycerol--glycerol-3-phosphate 3-phosphatidyltransferase (PGS1); EC 2.7.8.5
8. Water + PGP(16:0/16:0) => PG(16:0/16:0) + Phosphate; catalysed by Phosphatidylglycerophosphatase GEP4, mitochondrial (GEP4); EC 3.1.3.27
9. PG(16:0/16:0) + CDP-DG(15:1(11Z)/23:1(9Z)) => Cytidine monophosphate + Hydrogen Ion + CL(14:0/14:1(11Z)/15:1(11Z)/23:1(9Z)); catalysed by Cardiolipin synthase (CMP-forming) (CRD1); EC 2.7.8.41
10. CL(14:0/14:1(11Z)/15:1(11Z)/23:1(9Z)) => CL(14:0/14:1(11Z)/15:1(11Z)/23:1(9Z)) (the change is not specified)
11. CL(14:0/14:1(11Z)/15:1(11Z)/23:1(9Z)) => 1-MLCL(0:0/16:0/16:0/16:0); catalysed by lipase Cldp1 (CENPK1137D_3078)
12. 1-MLCL(0:0/16:0/16:0/16:0) => 2-MLCL(16:0/16:0/16:0/0:0)
13. 2-MLCL(16:0/16:0/16:0/0:0) => 2-MLCL(16:0/16:0/16:0/0:0) (the change is not specified)
14. 2-MLCL(16:0/16:0/16:0/0:0) => CL(14:0/14:1(11Z)/15:1(11Z)/23:1(9Z)); catalysed by transacylase Taz1p (CENPK1137D_1833)

## Proteins
Glycerol-3-phosphate O-acyltransferase 2 (GPT2, P36148); Glycerol-3-phosphate O-acyltransferase 1 (SCT1, P32784); acyl-CoA:lyso-phospholipid acyltransferase (ALE1, Q08548); Probable 1-acyl-sn-glycerol-3-phosphate acyltransferase (SLC1, P33333); Lipase 4 (TGL4, P36165); Lysophosphatidic acid:oleoyl-CoA acyltransferase 1 (LOA1, Q06508); Lipase 5 (TGL5, Q12043); CDP-diacylglycerol--glycerol-3-phosphate 3-phosphatidyltransferase (PGS1, P25578); Phosphatidate cytidylyltransferase, mitochondrial (TAM41, P53230); Phosphatidylglycerophosphatase GEP4, mitochondrial (GEP4, P38812); Protein UPS1, mitochondrial (UPS1, Q05776); Mitochondrial distribution and morphology protein 34 (MDM34, P53083); Phosphatidate cytidylyltransferase (CDS1, P38221); Mitochondrial distribution and morphology protein 35 (MDM35, O60200); Maintenance of mitochondrial morphology protein 1 (MMM1, P41800); Mitochondrial distribution and morphology protein 10 (MDM10, P18409); Mitochondrial distribution and morphology protein 12 (MDM12, Q92328); Cardiolipin synthase (CMP-forming) (CRD1, Q07560); lipase Cldp1 (CENPK1137D_3078, N1P9W4); transacylase Taz1p (CENPK1137D_1833, N1NWI7)

## Metabolites
(2E)-Hexadecenoyl-CoA; 1-MLCL(0:0/16:0/16:0/16:0); 1-palmitoylglycerol 3-phosphate; 2-MLCL(16:0/16:0/16:0/0:0); CDP-DG(14:0/14:1(11Z)); CDP-DG(15:1(11Z)/23:1(9Z)); CL(14:0/14:1(11Z)/15:1(11Z)/23:1(9Z)); Coenzyme A; Cytidine monophosphate; Cytidine triphosphate; Glycerol 3-phosphate; Glycerone phosphate; Hydrogen Ion; NADP; NADPH; PA(14:0/14:1(11Z)); PG(16:0/16:0); PGP(16:0/16:0); Palmityl-CoA; Phosphate; Pyrophosphate; Water